# Metabolic pathways - Paucimonas lemoignei (part 8 of 9)
KEGG pathway plg01100
Organism: Paucimonas lemoignei (Prokaryotes > Bacteria > Betaproteobacteria > Paucimonas)
Projected from a reference pathway through KEGG orthologs, so not all of it need apply to this organism.

Further reactions:
- 5-Dehydro-4-deoxy-D-glucarate <=> 2,5-Dioxopentanoate. 5-Dehydro-4-deoxy-D-glucarate <=> 2,5-Dioxopentanoate + H2O + CO2 (R02279, EC 4.2.1.41). Catalysed by 5-dehydro-4-deoxyglucarate dehydratase: mosA (NCTC10937_04575).
- D-Glucarate <=> 2-Dehydro-3-deoxy-D-glucarate. D-Glucarate <=> 2-Dehydro-3-deoxy-D-glucarate + H2O (R08056, EC 4.2.1.40). Catalysed by glucarate dehydratase: gudD_1, gudD_2.
- L-Lyxonate <=> 2-Dehydro-3-deoxy-L-arabinonate. L-Lyxonate <=> 2-Dehydro-3-deoxy-L-arabinonate + H2O (R12761, EC 4.2.1.176). Catalysed by L-lyxonate dehydratase: rhmD (NCTC10937_00902).
- L-Arabinonate <=> 2-Dehydro-3-deoxy-L-arabinonate. L-Arabinonate <=> 2-Dehydro-3-deoxy-L-arabinonate + H2O (R02522, EC 4.2.1.25). Catalysed by L-arabonate dehydrase: ilvD_2 (NCTC10937_01779).
- O-Succinyl-L-homoserine <=> L-Homocysteine. O-Succinyl-L-homoserine + Hydrogen sulfide <=> L-Homocysteine + Succinate (R01288, EC 2.5.1.-). Catalysed by O-succinylhomoserine sulfhydrylase: metZ (NCTC10937_01731).
- Indole-3-acetaldehyde <=> Indole-3-acetate. Indole-3-acetaldehyde + NAD+ + H2O <=> Indole-3-acetate + NADH + H+ (R02678, EC 1.2.1.3). Catalysed by aldehyde dehydrogenase (NAD+): NCTC10937_01746, puuC3, gbsA.
- (Indol-3-yl)acetamide <=> Indole-3-acetate. (Indol-3-yl)acetamide + H2O <=> Indole-3-acetate + Ammonia (R03096, EC 3.5.1.4). Catalysed by amidase: mdlY, gatA_3, gatA_4, gatA_5.
- 4-Hydroxybenzoyl-CoA <=> 4-Hydroxybenzoate. 4-Hydroxybenzoyl-CoA + H2O <=> 4-Hydroxybenzoate + CoA (R01301, EC 3.1.2.23). Catalysed by 4-hydroxybenzoyl-CoA thioesterase: ybgC (NCTC10937_01537).
- 3,4-Dihydroxyphenylacetaldehyde <=> 3,4-Dihydroxyphenylacetate. 3,4-Dihydroxyphenylacetaldehyde + NAD+ + H2O <=> 3,4-Dihydroxyphenylacetate + NADH + H+ (R03300, EC 1.2.1.39). Catalysed by phenylacetaldehyde dehydrogenase: feaB.
- 3-Hydroxyanthranilate <=> Cinnavalininate. 2 3-Hydroxyanthranilate + 4 Oxygen <=> Cinnavalininate + 2 Superoxide + 2 Hydrogen peroxide + 2 H+ (R02670, EC 1.11.1.21, 1.11.1.6). Catalysed by catalase: katE (NCTC10937_00083), srpA (NCTC10937_03005), katA (NCTC10937_04842), katB (NCTC10937_05258); catalase-peroxidase: katG.
- Nicotinate D-ribonucleotide <=> Nicotinate. Nicotinate D-ribonucleotide + Diphosphate + ADP + Orthophosphate <=> Nicotinate + 5-Phospho-alpha-D-ribose 1-diphosphate + ATP + H2O + H+ (R01724, EC 6.3.4.21). Catalysed by nicotinate phosphoribosyltransferase: pncB2 (NCTC10937_00781).
- Nicotinate <=> Nicotinamide. Nicotinamide + H2O <=> Nicotinate + Ammonia (R01268, EC 3.5.1.19). Catalysed by nicotinamidase/pyrazinamidase: pncA (NCTC10937_02272).
- Nicotinate D-ribonucleotide <=> Deamino-NAD+. Deamino-NAD+ + H2O <=> AMP + Nicotinate D-ribonucleotide (R03004, EC 3.6.1.22, 3.6.1.9). Catalysed by NAD+ diphosphatase: nudC (NCTC10937_02473); nucleoside triphosphate diphosphatase: mazG.
- Nicotinate D-ribonucleotide <=> Nicotinate D-ribonucleoside. Nicotinate D-ribonucleotide + H2O <=> Nicotinate D-ribonucleoside + Orthophosphate (R03346, EC 3.1.3.5). Catalysed by 5'-nucleotidase: NCTC10937_02258; 5'/3'-nucleotidase: surE.
- NAD+ <=> NADP+. ATP + NAD+ <=> ADP + NADP+ (R00104, EC 2.7.1.23). Catalysed by NAD+ kinase: ppnK (NCTC10937_01769).
- NAD+ <=> NADP+. NADPH + NAD+ <=> NADP+ + NADH (R00112, EC 1.6.1.1). Catalysed by NAD(P) transhydrogenase: sthA (NCTC10937_01960).
- NAD+ <=> Nicotinamide. NAD+ + Histone N6-acetyl-L-lysine + H2O <=> Nicotinamide + Histone-L-lysine + O-Acetyl-ADP-ribose + H+ (R10633, EC 2.3.1.286). Catalysed by NAD-dependent protein deacetylase/lipoamidase: cobB_3 (NCTC10937_04033).
- NAD+ <=> Nicotinamide. NAD+ + Protein N6-acetyl-L-lysine + H2O <=> Nicotinamide + Protein lysine + O-Acetyl-ADP-ribose + H+ (R10634, EC 2.3.1.286). Catalysed by NAD-dependent protein deacetylase/lipoamidase: cobB_3.
- NAD+ <=> NADP+. NADPH + NAD+ + H+ <=> NADP+ + NADH + H+ (R13176, EC 7.1.1.1). Catalysed by proton-translocating NAD(P)+ transhydrogenase subunit alpha: pntA (NCTC10937_05172), pntAA (NCTC10937_05173); proton-translocating NAD(P)+ transhydrogenase subunit beta: pntB (NCTC10937_05171).
- dGDP <=> dGTP. dGTP + Pyruvate <=> dGDP + Phosphoenolpyruvate (R01858, EC 2.7.1.40). Catalysed by pyruvate kinase: pykA, pyk.
- dGDP <=> dGMP. ATP + dGMP <=> ADP + dGDP (R02090, EC 2.7.4.8). Catalysed by guanylate kinase: gmk.
- dCDP <=> dCMP. ATP + dCMP <=> ADP + dCDP (R01665, EC 2.7.4.25). Catalysed by CMP/dCMP kinase: cmk.
- 4-Methyl-2-oxopentanoate <=> L-Leucine. L-Leucine + H2O + NAD+ <=> 4-Methyl-2-oxopentanoate + Ammonia + NADH + H+ (R01088, EC 1.4.1.9). Catalysed by leucine dehydrogenase: ldh.
- GDP-mannose <=> GDP-D-mannuronate. GDP-mannose + H2O + 2 NAD+ <=> GDP-D-mannuronate + 2 NADH + 2 H+ (R00880, EC 1.1.1.132). Catalysed by GDP-mannose 6-dehydrogenase: algD (NCTC10937_04283).
- GDP-D-mannuronate <=> (beta-D-Mannuronate)n. GDP-D-mannuronate + (beta-D-Mannuronate)n <=> (beta-D-Mannuronate)n + GDP (R08692, EC 2.4.1.33). Catalysed by mannuronan synthase: NCTC10937_04284; mannuronan synthase: NCTC10937_04285.
- (beta-D-Mannuronate)n <=> (Alginate)n (R08693, EC 5.1.3.37). Catalysed by mannuronan 5-epimerase: algG (NCTC10937_04288).
- (Alginate)n <=> Oligouronide with 4-deoxy-alpha-L-erythro-hex-4-enopyranuronosyl group (R03706, EC 4.2.2.3). Catalysed by poly(beta-D-mannuronate) lyase: algL (NCTC10937_04290).
- L-Alanine <=> D-Alanine (R00401, EC 5.1.1.1). Catalysed by alanine racemase: alr (NCTC10937_00039).
- 4-Guanidinobutanamide <=> 4-Guanidinobutanoate. 4-Guanidinobutanamide + H2O <=> 4-Guanidinobutanoate + Ammonia (R03180, EC 3.5.1.4). Catalysed by amidase: mdlY, gatA_3, gatA_4, gatA_5.
- 4-Guanidinobutanoate <=> 4-Aminobutanoate. 4-Guanidinobutanoate + H2O <=> 4-Aminobutanoate + Urea (R01990, EC 3.5.3.7). Catalysed by guanidinobutyrase: gbh (NCTC10937_04007).
- 4-Guanidinobutanal <=> 4-Guanidinobutanoate. 4-Guanidinobutanal + NAD+ + H2O <=> 4-Guanidinobutanoate + NADH + H+ (R03177, EC 1.2.1.54). Catalysed by 4-guanidinobutyraldehyde dehydrogenase / NAD-dependent aldehyde dehydrogenase: puuC_1 (NCTC10937_00050).
- Indole <=> L-Tryptophan. L-Serine + Indole <=> L-Tryptophan + H2O (R00674, EC 4.2.1.20). Catalysed by tryptophan synthase alpha chain: trpA; tryptophan synthase beta chain: trpB.
- 3-Dehydroshikimate <=> Shikimate. Shikimate + PQQ <=> 3-Dehydroshikimate + PQQH2 (R02415, EC 1.1.5.8). Catalysed by quinate dehydrogenase (quinone): quiA (NCTC10937_02880).
- 3-Dehydroshikimate <=> Shikimate. Shikimate + NAD+ <=> 3-Dehydroshikimate + NADH + H+ (R06847, EC 1.1.1.24). Catalysed by quinate/shikimate dehydrogenase (NAD+): aroE_2 (NCTC10937_03700).
- Pyridoxal phosphate <=> Pyridoxamine phosphate. Pyridoxamine phosphate + H2O + Oxygen <=> Pyridoxal phosphate + Ammonia + Hydrogen peroxide (R00277, EC 1.4.3.5). Catalysed by pyridoxamine 5'-phosphate oxidase: pdxH.
- Pyridoxamine phosphate <=> Pyridoxamine. ATP + Pyridoxamine <=> ADP + Pyridoxamine phosphate (R02493, EC 2.7.1.35). Catalysed by pyridoxine kinase: pdxY.
- D-Gluconic acid <=> D-Glucono-1,5-lactone. D-Glucono-1,5-lactone + H2O <=> D-Gluconic acid (R01519, EC 3.1.1.17). Catalysed by gluconolactonase: NCTC10937_03174.
- D-Glucono-1,5-lactone <=> beta-D-Glucose. beta-D-Glucose + NAD+ <=> D-Glucono-1,5-lactone + NADH + H+ (R01520, EC 1.1.1.47). Catalysed by glucose 1-dehydrogenase: NCTC10937_02309.
- D-Glucono-1,5-lactone <=> beta-D-Glucose. beta-D-Glucose + NADP+ <=> D-Glucono-1,5-lactone + NADPH + H+ (R01521, EC 1.1.1.47). Catalysed by glucose 1-dehydrogenase: NCTC10937_02309.
- D-Glucono-1,5-lactone <=> D-Glucose. D-Glucose + Ubiquinone <=> D-Glucono-1,5-lactone + Ubiquinol (R06620, EC 1.1.5.2). Catalysed by quinoprotein glucose dehydrogenase: gcd (NCTC10937_01132).
- D-Gluconic acid <=> 6-Phospho-D-gluconate. ATP + D-Gluconic acid <=> ADP + 6-Phospho-D-gluconate (R01737, EC 2.7.1.12). Catalysed by gluconokinase: gntK (NCTC10937_03594).
- O-Phospho-L-serine <=> L-Cysteine. O-Phospho-L-serine + Hydrogen sulfide <=> L-Cysteine + Orthophosphate (R07274, EC 2.5.1.47). Catalysed by cysteine synthase: cysK.
- Tryptamine <=> Indole-3-acetaldehyde. Tryptamine + H2O + Oxygen <=> Indole-3-acetaldehyde + Ammonia + Hydrogen peroxide (R02173, EC 1.4.3.4). Catalysed by monoamine oxidase: puo.
- 3-Hydroxy-9,10-secoandrosta-1,3,5(10)-triene-9,17-dione <=> 3,4-Dihydroxy-9,10-secoandrosta-1,3,5(10)-triene-9,17-dione. 3-Hydroxy-9,10-secoandrosta-1,3,5(10)-triene-9,17-dione + Reduced FMN + Oxygen <=> 3,4-Dihydroxy-9,10-secoandrosta-1,3,5(10)-triene-9,17-dione + FMN + H2O (R09819, EC 1.14.14.12). Catalysed by 3-hydroxy-9,10-secoandrosta-1,3,5(10)-triene-9,17-dione monooxygenase reductase component: hsaB_2 (NCTC10937_03417).
- Thymine <=> Thymidine. Thymidine + Orthophosphate <=> Thymine + 2-Deoxy-D-ribose 1-phosphate (R01570, EC 2.4.2.2). Catalysed by purine/pyrimidine-nucleoside phosphorylase: NCTC10937_03637.
- dTTP <=> dTMP. dTTP + H2O <=> dTMP + Diphosphate (R11323, EC 3.6.1.9, 3.6.1.-). Catalysed by nucleoside triphosphate diphosphatase: mazG; nucleoside triphosphate pyrophosphatase: maf.
- dTMP <=> Thymine. dTMP + H2O <=> Thymine + 2-Deoxy-D-ribose 1-phosphate (R12956, EC 3.2.2.10). Catalysed by pyrimidine/purine-5'-nucleotide nucleosidase: ygdH.
- Thymidine <=> dTMP. dTMP + H2O <=> Thymidine + Orthophosphate (R01569, EC 3.1.3.5). Catalysed by 5'-nucleotidase: NCTC10937_02258; 5'/3'-nucleotidase: surE.
- 7,8-Diaminononanoate <=> 8-Amino-7-(carboxyamino)nonanoate. 7,8-Diaminononanoate + CO2 <=> 8-Amino-7-(carboxyamino)nonanoate (R12933, EC 6.3.3.3). Catalysed by dethiobiotin synthetase: bioD.
- 3-Hydroxypimeloyl-CoA <=> 3-Oxopimeloyl-CoA. 3-Hydroxypimeloyl-CoA + NAD+ <=> 3-Oxopimeloyl-CoA + NADH + H+ (R05305, EC 1.1.1.35). Catalysed by 3-hydroxyacyl-CoA dehydrogenase / enoyl-CoA hydratase / 3-hydroxybutyryl-CoA epimerase: fadJ; 3-hydroxyacyl-CoA dehydrogenase / enoyl-CoA hydratase / 3-hydroxybutyryl-CoA epimerase / enoyl-CoA isomerase: fadB.
- 3-Oxopimeloyl-CoA <=> Glutaryl-CoA. 3-Oxopimeloyl-CoA + CoA <=> Glutaryl-CoA + Acetyl-CoA (R05586, EC 2.3.1.16). Catalysed by acetyl-CoA acyltransferase: fadA_2.
- Biotin <=> Biotinyl-5'-AMP. ATP + Biotin <=> Diphosphate + Biotinyl-5'-AMP (R01074, EC 6.3.4.15). Catalysed by BirA family transcriptional regulator, biotin operon repressor / biotin---[acetyl-CoA-carboxylase] ligase: birA (NCTC10937_04890).
- Biotinyl-5'-AMP <=> Holo-[carboxylase]. Biotinyl-5'-AMP + Apo-[carboxylase] <=> AMP + Holo-[carboxylase] (R05145, EC 6.3.4.15). Catalysed by BirA family transcriptional regulator, biotin operon repressor / biotin---[acetyl-CoA-carboxylase] ligase: birA.
- (S)-Allantoin <=> (R)(-)-Allantoin (R03925, EC 5.1.99.3). Catalysed by allantoin racemase: NCTC10937_04455.
- (S)-Ureidoglycolate <=> Urea. (S)-Ureidoglycolate <=> Glyoxylate + Urea (R00776, EC 4.3.2.3). Catalysed by ureidoglycolate lyase: allA (NCTC10937_03764).
- Urea <=> Urea-1-carboxylate. ATP + Urea + HCO3- <=> ADP + Orthophosphate + Urea-1-carboxylate (R00774, EC 6.3.4.6). Catalysed by urea/guanidine carboxylase: accA1_1 (NCTC10937_01303).
- Urea-1-carboxylate <=> CO2. Urea-1-carboxylate + H2O <=> 2 CO2 + 2 Ammonia (R00005, EC 3.5.1.54). Catalysed by allophanate hydrolase: gatA_2 (NCTC10937_01302).
- Urea <=> HCO3-. Urea + 2 H2O <=> HCO3- + 2 Ammonia (R13420, EC 3.5.1.5). Catalysed by urease subunit alpha: ureC (NCTC10937_00810); urease subunit beta: ureB (NCTC10937_00811); urease subunit gamma: ureA (NCTC10937_00814).
- HCO3- <=> CO2. HCO3- + H+ <=> CO2 + H2O (R10092, EC 4.2.1.1). Catalysed by carbonic anhydrase: cynT1 (NCTC10937_00066), can (NCTC10937_04460).
- alpha-Maltose 1-phosphate <=> Amylose. alpha-Maltose 1-phosphate + Amylose(n) <=> Orthophosphate + Amylose(n+2) (R09994, EC 2.4.99.16). Catalysed by starch synthase (maltosyl-transferring): glgE2 (NCTC10937_02796).
- Starch <=> Dextrin. Starch <=> Dextrin + Maltose (R02112, EC 3.2.1.1). Catalysed by maltose alpha-D-glucosyltransferase / alpha-amylase: treS (NCTC10937_02795).
- Maltodextrin <=> Maltose. Maltodextrin + H2O <=> Maltose (R11262, EC 3.2.1.1). Catalysed by maltose alpha-D-glucosyltransferase / alpha-amylase: treS.
- Maltose <=> D-Glucose. Maltose + H2O <=> 2 D-Glucose (R00028, EC 3.2.1.20). Catalysed by alpha-glucosidase: yicI.
- Maltose <=> alpha,alpha-Trehalose (R01557, EC 5.4.99.16). Catalysed by maltose alpha-D-glucosyltransferase / alpha-amylase: treS.
- Maltose <=> D-Glucose. Amylose + n D-Glucose <=> n Maltose (R05196, EC 2.4.1.25). Catalysed by 4-alpha-glucanotransferase: malQ.
- S-Adenosyl-L-homocysteine <=> S-Inosyl-L-homocysteine. S-Adenosyl-L-homocysteine + H2O <=> S-Inosyl-L-homocysteine + Ammonia (R00193, EC 3.5.4.28). Catalysed by 5-methylthioadenosine/S-adenosylhomocysteine deaminase: mtaD.
- Tetrahydrobiopterin <=> 4a-Hydroxytetrahydrobiopterin. L-Phenylalanine + Tetrahydrobiopterin + Oxygen <=> L-Tyrosine + 4a-Hydroxytetrahydrobiopterin (R07211, EC 1.14.16.1). Catalysed by phenylalanine-4-hydroxylase: phhA.
- 4a-Hydroxytetrahydrobiopterin <=> Dihydrobiopterin. 4a-Hydroxytetrahydrobiopterin <=> Dihydrobiopterin + H2O (R04734, EC 4.2.1.96). Catalysed by 4a-hydroxytetrahydrobiopterin dehydratase: phhB (NCTC10937_03883).
- Tetrahydrobiopterin <=> 7,8-Dihydrobiopterin. Tetrahydrobiopterin + NADP+ <=> 7,8-Dihydrobiopterin + NADPH + H+ (R11765, EC 1.5.1.3). Catalysed by dihydrofolate reductase: dhfrIII.
- L-Ornithine <=> L-Proline. L-Ornithine <=> L-Proline + Ammonia (R00671, EC 4.3.1.12). Catalysed by ornithine cyclodeaminase: NCTC10937_03502.
- O-Acetyl-L-serine <=> S-Sulfo-L-cysteine. O-Acetyl-L-serine + Thiosulfate <=> S-Sulfo-L-cysteine + Acetate (R03132, EC 2.5.1.144). Catalysed by S-sulfo-L-cysteine synthase (O-acetyl-L-serine-dependent): cysM (NCTC10937_04045).
- Naringenin <=> Naringenin 7-O-beta-D-glucoside. Naringenin 7-O-beta-D-glucoside + H2O <=> Naringenin + beta-D-Glucose (R13081, EC 3.2.1.21). Catalysed by beta-glucosidase: bglX, bglB_1, bglB_2.
- Tyramine <=> 4-Hydroxyphenylacetaldehyde. Tyramine + H2O + Oxygen <=> 4-Hydroxyphenylacetaldehyde + Ammonia + Hydrogen peroxide (R02382, EC 1.4.3.4, 1.4.3.-). Catalysed by monoamine oxidase: puo; tyramine oxidase subunit A: soxB_4 (NCTC10937_03000).
- (S)-4-Hydroxymandelonitrile <=> Dhurrin. Dhurrin + H2O <=> (S)-4-Hydroxymandelonitrile + beta-D-Glucose (R10035, EC 3.2.1.21). Catalysed by beta-glucosidase: bglX, bglB_1, bglB_2.
- Reduced FMN <=> FMN. Reduced FMN + NADP+ <=> FMN + NADPH + H+ (R05706, EC 1.5.1.38). Catalysed by FMN reductase: ssuE.
- Reduced FMN <=> Dimethylbenzimidazole. Reduced FMN + Oxygen <=> Dimethylbenzimidazole + D-Erythrose 4-phosphate + H2O (R09083, EC 1.13.11.79). Catalysed by 5,6-dimethylbenzimidazole synthase: drgA (NCTC10937_04026).
- Reduced FMN <=> Prenylated FMNH2. Dimethylallyl phosphate + Reduced FMN <=> Prenylated FMNH2 + Orthophosphate (R11225, EC 2.5.1.129). Catalysed by flavin prenyltransferase: NCTC10937_04800.
- Formaldehyde <=> Formate. Formaldehyde + NAD+ + H2O <=> Formate + NADH + H+ (R00604, EC 1.2.1.46). Catalysed by glutathione-independent formaldehyde dehydrogenase: fdhA (NCTC10937_00524).
- S-(Hydroxymethyl)glutathione <=> S-Formylglutathione. S-(Hydroxymethyl)glutathione + NAD+ <=> S-Formylglutathione + NADH + H+ (R06983, EC 1.1.1.284). Catalysed by S-(hydroxymethyl)glutathione dehydrogenase / alcohol dehydrogenase: adhC.
- S-Formylglutathione <=> Formate. S-Formylglutathione + H2O <=> Formate + Glutathione (R00527, EC 3.1.2.12). Catalysed by S-formylglutathione hydrolase: yeiG (NCTC10937_01492).
- Methylamine <=> N-Methyl-L-glutamate. Methylamine + L-Glutamate <=> Ammonia + N-Methyl-L-glutamate (R01586, EC 2.1.1.21). Catalysed by methylamine---glutamate N-methyltransferase subunit A: purF_2 (NCTC10937_03447); methylamine---glutamate N-methyltransferase subunit B: NCTC10937_03446; methylamine---glutamate N-methyltransferase subunit C: gltB_3 (NCTC10937_03445).
- D-Galacturonate <=> D-Galactaro-1,5-lactone. D-Galacturonate + NAD+ <=> D-Galactaro-1,5-lactone + NADH + H+ (R10841, EC 1.1.1.203). Catalysed by uronate dehydrogenase: NCTC10937_04647.
- D-Galactaro-1,5-lactone <=> D-Galactaro-1,4-lactone (R10846, EC 5.4.1.4). Catalysed by D-galactarolactone isomerase: NCTC10937_02739.
- Molybdoenzyme molybdenum cofactor <=> Guanylyl molybdenum cofactor. Molybdoenzyme molybdenum cofactor + GTP <=> Guanylyl molybdenum cofactor + Diphosphate (R11581, EC 2.7.7.77). Catalysed by molybdenum cofactor guanylyltransferase: mobA (NCTC10937_02086).
- Molybdoenzyme molybdenum cofactor <=> Cytidylyl molybdenum cofactor. Molybdoenzyme molybdenum cofactor + CTP <=> Cytidylyl molybdenum cofactor + Diphosphate (R11582, EC 2.7.7.76). Catalysed by molybdenum cofactor cytidylyltransferase: NCTC10937_01698.
- Ureidoacrylate <=> Aminoacrylate. Ureidoacrylate + H2O <=> Aminoacrylate + Carbamate (R09980, EC 3.5.1.110). Catalysed by ureidoacrylate peracid hydrolase: rutB.
- Dopamine <=> 3,4-Dihydroxyphenylacetaldehyde. Dopamine + H2O + Oxygen <=> 3,4-Dihydroxyphenylacetaldehyde + Ammonia + Hydrogen peroxide (R04300, EC 1.4.3.4, 1.4.3.-). Catalysed by monoamine oxidase: puo; tyramine oxidase subunit A: soxB_4.
- 3-Methoxytyramine <=> 3-Methoxy-4-hydroxyphenylacetaldehyde. 3-Methoxytyramine + H2O + Oxygen <=> 3-Methoxy-4-hydroxyphenylacetaldehyde + Hydrogen peroxide + Ammonia (R04890, EC 1.4.3.4). Catalysed by monoamine oxidase: puo.
- 5-Oxoproline <=> L-Glutamate. ATP + 5-Oxoproline + 2 H2O <=> ADP + Orthophosphate + L-Glutamate (R00251, EC 3.5.2.9). Catalysed by 5-oxoprolinase (ATP-hydrolysing) subunit A: NCTC10937_00268, ybgL (NCTC10937_03242).
- Propanoate <=> Propanoyl-CoA. ATP + Propanoate + CoA <=> AMP + Diphosphate + Propanoyl-CoA (R00925, EC 6.2.1.1). Catalysed by acetyl-CoA synthetase: acs, acsA.
- myo-Inositol 4-phosphate <=> myo-Inositol. myo-Inositol 4-phosphate + H2O <=> myo-Inositol + Orthophosphate (R01186, EC 3.1.3.25). Catalysed by myo-inositol-1(or 4)-monophosphatase: suhB.
- Agmatine <=> N-Carbamoylputrescine. Agmatine + H2O <=> N-Carbamoylputrescine + Ammonia (R01416, EC 3.5.3.12). Catalysed by agmatine deiminase: aguA (NCTC10937_00258).
- 4-Aminobutyraldehyde <=> 4-Aminobutanoate. 4-Aminobutyraldehyde + NADP+ + H2O <=> 4-Aminobutanoate + NADPH + H+ (R01986, EC 1.2.1.3). Catalysed by aldehyde dehydrogenase (NAD+): NCTC10937_01746, puuC3, gbsA.
- 4-Aminobutyraldehyde <=> 4-Aminobutanoate. 4-Aminobutyraldehyde + NAD+ + H2O <=> 4-Aminobutanoate + NADH + H+ (R02549, EC 1.2.1.19, 1.2.1.3, 1.2.1.-). Catalysed by aldehyde dehydrogenase (NAD+): NCTC10937_01746, puuC3, gbsA; aminobutyraldehyde dehydrogenase: prr; 4-guanidinobutyraldehyde dehydrogenase / NAD-dependent aldehyde dehydrogenase: puuC_1.
- Putrescine <=> 4-Aminobutyraldehyde. Putrescine + Pyruvate <=> 4-Aminobutyraldehyde + L-Alanine (R08714, EC 2.6.1.113). Catalysed by putrescine---pyruvate transaminase: NCTC10937_00464.
- Carboxyspermidine <=> Spermidine. Carboxyspermidine <=> Spermidine + CO2 (R09081, EC 4.1.1.96). Catalysed by carboxynorspermidine decarboxylase: NCTC10937_02024.
- L-Noradrenaline <=> 3,4-Dihydroxymandelaldehyde. L-Noradrenaline + H2O + Oxygen <=> 3,4-Dihydroxymandelaldehyde + Ammonia + Hydrogen peroxide (R02532, EC 1.4.3.4). Catalysed by monoamine oxidase: puo.
- 3,4-Dihydroxymandelaldehyde <=> L-Adrenaline. L-Adrenaline + H2O + Oxygen <=> 3,4-Dihydroxymandelaldehyde + Methylamine + Hydrogen peroxide (R02919, EC 1.4.3.4). Catalysed by monoamine oxidase: puo.
- L-Metanephrine <=> 3-Methoxy-4-hydroxyphenylglycolaldehyde. L-Metanephrine + H2O + Oxygen <=> 3-Methoxy-4-hydroxyphenylglycolaldehyde + Hydrogen peroxide + Methylamine (R04894, EC 1.4.3.4). Catalysed by monoamine oxidase: puo.
- 3,4-Dihydroxymandelaldehyde <=> 3,4-Dihydroxyphenylethyleneglycol. 3,4-Dihydroxyphenylethyleneglycol + NAD+ <=> 3,4-Dihydroxymandelaldehyde + NADH + H+ (R04880, EC 1.1.1.1). Catalysed by S-(hydroxymethyl)glutathione dehydrogenase / alcohol dehydrogenase: adhC; alcohol dehydrogenase: adhB (NCTC10937_01281).
- L-Normetanephrine <=> 3-Methoxy-4-hydroxyphenylglycolaldehyde. L-Normetanephrine + H2O + Oxygen <=> 3-Methoxy-4-hydroxyphenylglycolaldehyde + Ammonia + Hydrogen peroxide (R04893, EC 1.4.3.4). Catalysed by monoamine oxidase: puo.
- Creatinine <=> N-Methylhydantoin. Creatinine + H2O <=> N-Methylhydantoin + Ammonia (R02922, EC 3.5.4.21). Catalysed by cytosine/creatinine deaminase: codA_1, codA_2; cytosine/creatinine deaminase: tadA_2.
- L-Glutamate 5-semialdehyde <=> L-Glutamate. L-Glutamate 5-semialdehyde + NAD+ + H2O <=> L-Glutamate + NADH + H+ (R00245, EC 1.2.1.88). Catalysed by RHH-type transcriptional regulator, proline utilization regulon repressor / proline dehydrogenase / delta 1-pyrroline-5-carboxylate dehydrogenase: putA.
- 3'-Phosphoadenylyl sulfate <=> Adenylyl sulfate. 3'-Phosphoadenylyl sulfate + H2O <=> Adenylyl sulfate + Orthophosphate (R00508, EC 3.1.3.7). Catalysed by 3'(2'), 5'-bisphosphate nucleotidase: cysQ (NCTC10937_00249).
- Parapyruvate <=> Pyruvate. Parapyruvate <=> 2 Pyruvate (R00008, EC 4.1.3.17). Catalysed by 4-hydroxy-4-methyl-2-oxoglutarate aldolase: proA_2 (NCTC10937_02673), proA_4 (NCTC10937_03172).
- D-Galactose <=> D-Galactono-1,4-lactone. D-Galactose + NAD+ <=> D-Galactono-1,4-lactone + NADH + H+ (R01094, EC 1.1.1.48). Catalysed by D-galactose 1-dehydrogenase: gal (NCTC10937_01992).
- D-Galactose <=> D-Galactono-1,4-lactone. D-Galactose + NADP+ <=> D-Galactono-1,4-lactone + NADPH + H+ (R01097, EC 1.1.1.48). Catalysed by D-galactose 1-dehydrogenase: gal.
- sn-Glycerol 3-phosphate <=> Glycerone phosphate. sn-Glycerol 3-phosphate + NAD+ <=> Glycerone phosphate + NADH + H+ (R00842, EC 1.1.1.94). Catalysed by glycerol-3-phosphate dehydrogenase (NAD(P)+): gpsA (NCTC10937_03275).
- sn-Glycerol 3-phosphate <=> Glycerone phosphate. sn-Glycerol 3-phosphate + NADP+ <=> Glycerone phosphate + NADPH + H+ (R00844, EC 1.1.1.94). Catalysed by glycerol-3-phosphate dehydrogenase (NAD(P)+): gpsA.
- sn-Glycerol 3-phosphate <=> Glycerol. ATP + Glycerol <=> ADP + sn-Glycerol 3-phosphate (R00847, EC 2.7.1.30). Catalysed by glycerol kinase: glpK (NCTC10937_04229).
- sn-Glycerol 3-phosphate <=> Glycerone phosphate. sn-Glycerol 3-phosphate + FAD <=> Glycerone phosphate + FADH2 (R00848, EC 1.1.5.3). Catalysed by glycerol-3-phosphate dehydrogenase: glpD (NCTC10937_04231).
- sn-Glycerol 3-phosphate <=> 1-Acyl-sn-glycerol 3-phosphate. Acyl phosphate + sn-Glycerol 3-phosphate <=> 1-Acyl-sn-glycerol 3-phosphate + Orthophosphate (R12241, EC 2.3.1.275). Catalysed by acyl phosphate:glycerol-3-phosphate acyltransferase: plsY (NCTC10937_04948).
- 1,2-Diacyl-sn-glycerol <=> Phosphatidate. ATP + 1,2-Diacyl-sn-glycerol <=> ADP + Phosphatidate (R02240, EC 2.7.1.107). Catalysed by diacylglycerol kinase (ATP): dgkA (NCTC10937_01509).
- 3-(Methylthio)propanoate <=> 1,2-Dihydroxy-5-(methylthio)pent-1-en-3-one. 1,2-Dihydroxy-5-(methylthio)pent-1-en-3-one + Oxygen <=> 3-(Methylthio)propanoate + Formate + CO (R07363, EC 1.13.11.53). Catalysed by 1,2-dihydroxy-3-keto-5-methylthiopentene dioxygenase: mtnD.
- 1-Aminocyclopropane-1-carboxylate <=> 2-Oxobutanoate. 1-Aminocyclopropane-1-carboxylate + H2O <=> 2-Oxobutanoate + Ammonia (R00997, EC 3.5.99.7). Catalysed by 1-aminocyclopropane-1-carboxylate deaminase: acdS (NCTC10937_01765).
- Ethanolamine <=> Acetaldehyde. Ethanolamine <=> Acetaldehyde + Ammonia (R00749, EC 4.3.1.7). Catalysed by ethanolamine ammonia-lyase large subunit: eutB (NCTC10937_04803); ethanolamine ammonia-lyase small subunit: eutC (NCTC10937_04804).
- CDP-diacylglycerol <=> Phosphatidylglycerophosphate. CDP-diacylglycerol + sn-Glycerol 3-phosphate <=> CMP + Phosphatidylglycerophosphate (R01801, EC 2.7.8.5). Catalysed by CDP-diacylglycerol---glycerol-3-phosphate 3-phosphatidyltransferase: pgsA (NCTC10937_02764), ynbA (NCTC10937_05247).
- Phosphatidylglycerophosphate <=> Phosphatidylglycerol. Phosphatidylglycerophosphate + H2O <=> Phosphatidylglycerol + Orthophosphate (R02029, EC 3.1.3.27). Catalysed by phosphatidylglycerophosphatase A: pgpA (NCTC10937_04816).
- Cardiolipin <=> Phosphatidylglycerol. 2 Phosphatidylglycerol <=> Cardiolipin + Glycerol (R07390, EC 2.7.8.-). Catalysed by cardiolipin synthase A/B: cls_1 (NCTC10937_01231), ybhO_2 (NCTC10937_01871), cls_2 (NCTC10937_05241).
- Cardiolipin <=> Phosphatidylglycerol. Phosphatidylglycerol + Phosphatidylethanolamine <=> Cardiolipin + Ethanolamine (R11062, EC 2.7.8.-). Catalysed by cardiolipin synthase C: ybhO_1 (NCTC10937_00048).
- D-Glucose 6-phosphate <=> D-Glucose. ATP + D-Glucose <=> ADP + D-Glucose 6-phosphate (R00299, EC 2.7.1.2). Catalysed by glucokinase: glk.
- D-Glucose 6-phosphate <=> D-Fructose 6-phosphate (R00771, EC 5.3.1.9). Catalysed by glucose-6-phosphate isomerase: pgi.
- Glutathione <=> Cys-Gly. Glutathione + H2O <=> Cys-Gly + L-Glutamate (R00494, EC 3.4.19.13). Catalysed by gamma-glutamyltranspeptidase / glutathione hydrolase: ggt_1 (NCTC10937_00385), ywrD_1 (NCTC10937_01599), ywrD_2 (NCTC10937_01740), ywrD_3 (NCTC10937_02890), ggt_2 (NCTC10937_03314), ggt_3 (NCTC10937_04606).
- Cys-Gly <=> Glycine + L-Cysteine. Cys-Gly + H2O <=> L-Cysteine + Glycine (R00899, EC 3.4.11.1, 3.4.11.2). Catalysed by leucyl aminopeptidase: pepA_2 (NCTC10937_04249); aminopeptidase N: pepN (NCTC10937_01774).
- Glutathione <=> (5-L-Glutamyl)-L-amino acid. Glutathione + L-Amino acid <=> Cys-Gly + (5-L-Glutamyl)-L-amino acid (R01262, EC 2.3.2.2). Catalysed by gamma-glutamyltranspeptidase / glutathione hydrolase: ggt_1, ywrD_1, ywrD_2, ywrD_3, ggt_2, ggt_3.
- Glutathione <=> R-S-Glutathione. RX + Glutathione <=> Halide + R-S-Glutathione (R03522, EC 2.5.1.18). Catalysed by glutathione S-transferase: NCTC10937_01788, yfcG_1 (NCTC10937_01823), gstB_2 (NCTC10937_03013), gstB_3 (NCTC10937_03161), yfcG_2 (NCTC10937_03187), yfcF (NCTC10937_03232), gstB_4 (NCTC10937_03268), gstB_5 (NCTC10937_03891), gstB_6 (NCTC10937_04086).
- R-S-Glutathione <=> R-S-Cysteinylglycine. R-S-Glutathione + H2O <=> R-S-Cysteinylglycine + L-Glutamate (R03916, EC 2.3.2.2). Catalysed by gamma-glutamyltranspeptidase / glutathione hydrolase: ggt_1, ywrD_1, ywrD_2, ywrD_3, ggt_2, ggt_3.
- R-S-Cysteinylglycine <=> S-Substituted L-cysteine. R-S-Cysteinylglycine + H2O <=> S-Substituted L-cysteine + Glycine (R04951, EC 3.4.11.1, 3.4.11.2). Catalysed by leucyl aminopeptidase: pepA_2; aminopeptidase N: pepN.
- Glutathione disulfide <=> Glutathione. 2 Glutathione + NADP+ <=> Glutathione disulfide + NADPH + H+ (R00115, EC 1.8.1.7). Catalysed by glutathione reductase (NADPH): gor (NCTC10937_02566).
- Glutathione <=> 5-Oxoproline + Cys-Gly. Glutathione <=> Cys-Gly + 5-Oxoproline (R11861, EC 4.3.2.7). Catalysed by glutathione-specific gamma-glutamylcyclotransferase: NCTC10937_05088.
- Glutathione disulfide <=> Glutathione. Hydrogen peroxide + 2 Glutathione <=> Glutathione disulfide + 2 H2O (R00274, EC 1.11.1.9). Catalysed by glutathione peroxidase: bsaA_1 (NCTC10937_03922), bsaA_2 (NCTC10937_04017), bsaA_3 (NCTC10937_04347).
- Nitroalkane <=> Nitrite. Ethylnitronate + Oxygen + Reduced FMN <=> Acetaldehyde + Nitrite + FMN + H2O (R00025, EC 1.13.12.16). Catalysed by nitronate monooxygenase: NCTC10937_02726, NCTC10937_03128.
- Peptide <=> L-Proline. Peptide + H2O <=> L-Proline + Peptide (R00135, EC 3.4.11.5). Catalysed by proline iminopeptidase: pip (NCTC10937_00515).
- 4-Carboxy-4-hydroxy-2-oxoadipate <=> Oxaloacetate. 4-Carboxy-4-hydroxy-2-oxoadipate <=> Oxaloacetate + Pyruvate (R00350, EC 4.1.3.17). Catalysed by 4-hydroxy-4-methyl-2-oxoglutarate aldolase: proA_2, proA_4.
- 4-Hydroxy-2-oxoglutarate <=> Glyoxylate. 4-Hydroxy-2-oxoglutarate <=> Pyruvate + Glyoxylate (R00470, EC 4.1.3.42). Catalysed by 2-dehydro-3-deoxyphosphogluconate aldolase / (4S)-4-hydroxy-2-oxoglutarate aldolase: eda.
- L-Asparagine <=> L-Aspartate. L-Asparagine + H2O <=> L-Aspartate + Ammonia (R00485, EC 3.5.1.1). Catalysed by L-asparaginase: ansA (NCTC10937_05203); L-asparaginase / beta-aspartyl-peptidase: iaaA (NCTC10937_05204).
- L-Asparagine <=> L-Aspartate. ATP + L-Aspartate + L-Glutamine + H2O <=> AMP + Diphosphate + L-Asparagine + L-Glutamate (R00578, EC 6.3.5.4). Catalysed by asparagine synthase (glutamine-hydrolysing): asnB (NCTC10937_01655).
- ITP <=> IMP. ITP + H2O <=> IMP + Diphosphate (R00720, EC 3.6.1.66). Catalysed by XTP/dITP diphosphohydrolase: rdgB; nucleoside triphosphate diphosphatase: mazG.
- ITP <=> IDP. ATP + IDP <=> ADP + ITP (R00722, EC 2.7.4.6). Catalysed by nucleoside-diphosphate kinase: ndk.
- Ethanol <=> Acetaldehyde. Ethanol + NADP+ <=> Acetaldehyde + NADPH + H+ (R00746, EC 1.1.1.2). Catalysed by alcohol dehydrogenase (NADP+): yahK (NCTC10937_03308).
- Ethanol <=> Acetaldehyde. Ethanol + NAD+ <=> Acetaldehyde + NADH + H+ (R00754, EC 1.1.1.1). Catalysed by S-(hydroxymethyl)glutathione dehydrogenase / alcohol dehydrogenase: adhC; alcohol dehydrogenase: adhB.
- Mannitol <=> D-Fructose. Mannitol + NAD+ <=> D-Fructose + NADH + H+ (R00868, EC 1.1.1.67). Catalysed by mannitol 2-dehydrogenase: uxuB_xylB (NCTC10937_02455).
- Dolichyl phosphate D-mannose <=> GDP-mannose + Dolichyl phosphate. GDP-mannose + Dolichyl phosphate <=> GDP + Dolichyl phosphate D-mannose (R01009, EC 2.4.1.83). Catalysed by dolichol-phosphate mannosyltransferase: NCTC10937_04635.
- D-Ribose <=> D-Ribose 5-phosphate. ATP + D-Ribose <=> ADP + D-Ribose 5-phosphate (R01051, EC 2.7.1.15). Catalysed by ribokinase: rbsK (NCTC10937_02110).
- ADP-ribose <=> D-Ribose 5-phosphate. ADP-ribose + H2O <=> AMP + D-Ribose 5-phosphate (R01054, EC 3.6.1.13, 3.6.1.-). Catalysed by ADP-ribose diphosphatase: nudF (NCTC10937_00726); ADP compounds hydrolase: nudE (NCTC10937_00248).
